One subsystem of filtered-Reactions.tbl (DriesClose/Validation-PaRMMoSaHN), a genome-scale metabolic model of an organism or community that the file does not name: 5 reactions and 2 genes.

1. alpha-D-Glucose 1-phosphate 1,6-phosphomutase, EC 5.4.2.2, 2.7.5.1
   Glucose-1-phosphate <=> D-glucose-6-phosphate  (cytosol)
   Genes: EGBHEG_18405
   KEGG R08639; MetaNetX MNXR102548

2. D-Ribose 1,5-phosphomutase, EC 5.4.2.7, 2.7.5.6
   Ribose 1-phosphate <=> ribose-5-phosphate  (cytosol)
   Genes: EGBHEG_16090 or EGBHEG_18405
   MetaNetX MNXR106810

3. alpha-D-Hexose 1-phosphate 1,6-phosphomutase, EC 5.4.2.2, 2.7.5.1
   alpha-D-Hexose 1-phosphate <=> alpha-D-Hexose 6-phosphate  (cytosol)
   Genes: EGBHEG_18405
   KEGG R03319; MetaNetX MNXR108091

4. alpha-D-glucose 1,6-phosphomutase, EC 5.4.2.2, 2.7.5.1
   Glucose-1-phosphate <=> beta-D-Glucose 6-phosphate  (cytosol)
   Genes: EGBHEG_18405

5. D-Ribose 1,5-phosphomutase, EC 5.4.2.7, 2.7.5.6
   Ribose 1-phosphate <=> alpha-D-Ribose 5-phosphate  (cytosol)
   Genes: EGBHEG_16090 or EGBHEG_18405

Subsystem: glucose and glucose-1-phosphate degradation